A KEGG organism pathway
Organism: Bartonella henselae BM1374163 (Prokaryotes > Bacteria > Alphaproteobacteria > Bartonella)
The steps and any description are KEGG's general ones. This genome's genes are matched to them by orthology.
Only part of this genome's gene assignments is listed here.

Genes:
  rpoD (PRJBM_01114): RNA polymerase primary sigma factor [K03086]

The pathway described above: Flagellar assembly - Bartonella henselae BM1374163
KEGG pathway bhn02040
Class: Cellular Processes > Cell motility
